L-ascorbate biosynthesis IV (animals, D-glucuronate pathway) in Nostoc punctiforme
Subsystem of Nostoc-punctiforme (paromita98/RECONSTRUCTION-OF-GENOME-SCALE-METABOLIC-MODEL), a genome-scale metabolic model of Nostoc punctiforme. It holds 9 reactions and 2 genes.

reaction | equation | compartment | EC | gene rule | PMID
rxn00449 | H+ + L-Ascorbate -> L-xylo-Hexulonolactone | cytosol | 1.1.3.8 | NC_010628_1_4203080_4204384 | -
D-Glucono-1,5-lactone lactonohydrolase | H2O + Gluconolactone -> H+ + GLCN | cytosol | 3.1.1.17, 3.1.1.18 | NC_010628_1_7490903_7490055 | -
L-Arabinono-1,5-lactone lactonohydrolase | H2O + L-Arabinono-1,5-lactone -> H+ + L-Arabinonate | cytosol | 3.1.1.17, 3.1.1.18 | NC_010628_1_7490903_7490055 | -
L-Gulono-1,4-lactone lactonohydrolase | H2O + L-Gulonolactone <-> H+ + Gulonate | cytosol | 3.1.1.17, 3.1.1.18 | NC_010628_1_7490903_7490055 | -
L-Gulonate:NADP+ 6-oxidoreductase | NADP + Gulonate <-> H+ + NADPH + Glucuronate | cytosol | 1.1.1.19 | - | -
L-Gulonate:NADP+ 6-oxidoreductase | NADP + Gulonate <-> H+ + NADPH + beta-D-Glucuronic acid | cytosol | 1.1.1.19 | - | -
L-gulono-1,4-lactone:oxygen 2-oxidoreductase | O2 + L-Gulonolactone -> H2O2 + L-xylo-Hexulonolactone | cytosol | 1.1.3.8 | NC_010628_1_4203080_4204384 | -
epsilon-Caprolactone lactonohydrolase | H2O + 2-Oxepanone -> H+ + 6-Hydroxyhexanoate | cytosol | 3.1.1.17, 3.1.1.18 | NC_010628_1_7490903_7490055 | -
L-Dehydroascorbate lactonohydrolase | H2O + Dehydroascorbate -> 2,3-Dioxo-L-gulonate | cytosol | 3.1.1.17, 3.1.1.18 | NC_010628_1_7490903_7490055 | -

Genes: NC_010628_1_4203080_4204384, NC_010628_1_7490903_7490055